A KEGG organism pathway
Organism: Escherichia coli ABU 83972 (Prokaryotes > Bacteria > Enterobacteria > Escherichia)
Derived from the reference map by orthology, which does not show that the pathway is active here.

Reaction sequence 1
1) D-Glucose 1-phosphate => dTDP-glucose. dTTP + D-Glucose 1-phosphate <=> Diphosphate + dTDP-glucose (R02328, EC 2.7.7.24). Catalysed by glucose-1-phosphate thymidylyltransferase: rmlA (ECABU_c23710), rffH (ECABU_c42680).
2) dTDP-glucose => dTDP-4-oxo-6-deoxy-D-glucose. dTDP-glucose <=> dTDP-4-oxo-6-deoxy-D-glucose + H2O (R06513, EC 4.2.1.46). Catalysed by dTDP-glucose 4,6-dehydratase: rmlB (ECABU_c23730), rffG (ECABU_c42670).
3) dTDP-4-oxo-6-deoxy-D-glucose <=> dTDP-4-dehydro-beta-L-rhamnose (R06514, EC 5.1.3.13). Catalysed by dTDP-4-dehydrorhamnose 3,5-epimerase: rmlC (ECABU_c23700).
4) dTDP-4-dehydro-beta-L-rhamnose => dTDP-L-rhamnose. dTDP-L-rhamnose + NADP+ <=> dTDP-4-dehydro-beta-L-rhamnose + NADPH + H+ (R02777, EC 1.1.1.133). Catalysed by dTDP-4-dehydrorhamnose reductase: rmlD (ECABU_c23720).

Compounds on the reference map, across all species
D-Glucose 1-phosphate; dTDP-4-dehydro-beta-L-rhamnose; dTDP-glucose; dTDP-6-deoxy-beta-L-talose; dTDP-L-rhamnose; dTDP-4-amino-4,6-dideoxy-D-glucose; dTDP-D-glucuronate; dTDP-3,4-dioxo-2,6-dideoxy-D-glucose; dTDP-D-fucose; dTDP-4-dimethylamino-4,6-dideoxy-5-C-methyl-D-allose; dTDP-4-oxo-5-C-methyl-L-rhamnose; dTDP-4-amino-4,6-dideoxy-5-C-methyl-D-allose; dTDP-4-oxo-6-deoxy-D-glucose; dTDP-3-oxo-6-deoxy-D-glucose; dTDP-3-oxo-4,6-dideoxy-D-glucose; dTDP-3-amino-3,4,6-trideoxy-D-glucose; dTDP-D-desosamine; dTDP-6-deoxy-D-allose; dTDP-3-methyl-4-oxo-2,6-dideoxy-L-allose; dTDP-L-mycarose; Maltol; dTDP-L-megosamine; dTDP-L-olivose; dTDP-L-oleandrose; dTDP-4-oxo-2,6-dideoxy-D-glucose; dTDP-3-amino-3,6-dideoxy-D-glucose; dTDP-4-oxo-6-deoxy-D-allose; dTDP-4-oxo-2,6-dideoxy-L-mannose; dTDP-4-oxo-2,6-dideoxy-D-allose; dTDP-D-mycaminose; dTDP-3-amino-2,3,6-trideoxy-4-keto-D-glucose; dTDP-5-dimethyl-L-lyxose; dTDP-3-oxo-2,6-dideoxy-D-glucose; dTDP-2,6-dideoxy-D-kanosamine; dTDP-D-angolosamine; dTDP-4-oxo-2,3,6-trideoxy-D-glucose; dTDP-4-amino-2,3,4,6-tetradeoxy-D-glucose; dTDP-D-forosamine; dTDP-3-methyl-4-oxo-2,6-dideoxy-D-glucose; dTDP-3-amino-3,6-dideoxy-alpha-D-galactopyranose; dTDP-3-dimethylamino-3,6-dideoxy-alpha-D-galactopyranose; dTDP-3-dehydro-6-deoxy-alpha-D-galactopyranose; dTDP-3-acetamido-3,6-dideoxy-alpha-D-galactopyranose; dTDP-alpha-D-fucofuranose; dTDP-3-O-methyl-4-oxo-2,6-dideoxy-L-mannose; dTDP-3-N,N-dimethylamino-2,3,6-trideoxy-4-keto-D-glucose; dTDP-3-N,N-dimethylamino-4-oxo-2,3,6-trideoxy-L-allose; dTDP-4-hydroxyamino-4,6-dideoxy-alpha-D-glucose; dTDP-4-deoxy-4-thio-alpha-D-digitoxose; dTDP-3-O-methyl-beta-L-rhamnose; dTDP-4-oxo-alpha-D-xylose; dTDP-4-oxo-2-deoxy-alpha-D-pentos-2-ene; dTDP-4-oxo-2-deoxy-beta-L-xylose; dTDP-4-amino-2,4-dideoxy-beta-L-xylose; dTDP-4-methylamino-2,4-dideoxy-beta-L-xylose; dTDP-4-ethylamino-3-O-methyl-2,4-dideoxy-L-threo-pentopyranose; dTDP-3-methyl-4-oxo-alpha-D-ribopyranose; dTDP-madurosamine

This pathway is Polyketide sugar unit biosynthesis - Escherichia coli ABU 83972.
KEGG pathway eab00523
Class: Metabolism > Metabolism of terpenoids and polyketides

Modules complete in this genome
* dTDP-L-Rha biosynthesis, Glc-1P => dTDP-L-Rha (M00793)

Related pathways
* Novobiocin biosynthesis; Amino sugar and nucleotide sugar metabolism; Streptomycin biosynthesis
